Phospholipid Biosynthesis CL(14:0/18:1(9Z)/17:0cycw7/14:0) (SMP0631103)

Organism: Parabacteroides johnsonii DSM 18315
Category: Metabolite Pathway / Metabolic
Propagated by homology from SMP0001064

Summary:
Phospholipids are membrane components in E. coli. The major phospholipids of E. coli are phosphatidylethanolamine, phosphatidylglycerol, and cardiolipin. All phospholipids contain sn-glycerol-3-phosphate esterified with fatty acids at the sn-1 and sn-2 positions. The reaction starts from a glycerone phosphate (dihydroxyacetone phosphate) produced in glycolysis. The glycerone phosphate is transformed into an sn-glycerol 3-phosphate (glycerol 3 phosphate) by NADPH-driven glycerol-3-phosphate dehydrogenase. sn-Glycerol 3-phosphate is transformed to a 1-acyl-sn-glycerol 3-phosphate (lysophosphatidic acid). This can be achieved by an sn-glycerol-3-phosphate acyltransferase that interacts either with a long-chain acyl-CoA or with an acyl-[acp]. The 1-acyl-sn-glycerol 3-phosphate is transformed into a 1,2-diacyl-sn-glycerol 3-phosphate (phosphatidic acid) through a 1-acylglycerol-3-phosphate O-acyltransferase. This compound is then converted into a CPD-diacylglycerol through a CTP phosphatidate cytididyltransferase. CPD-diacylglycerol can be transformed either into an L-1-phosphatidylserine or an L-1-phosphatidylglycerol-phosphate through a phosphatidylserine synthase or a phosphatidylglycerophosphate synthase, respectively. The L-1-phosphatidylserine transforms into L-1-phosphatidylethanolamine through a phosphatidylserine decarboxylase. On the other hand, L-1-phosphatidylglycerol-phosphate gets transformed into an L-1-phosphatidyl-glycerol through a phosphatidylglycerophosphatase. These 2 products combine to produce a cardiolipin and an ethanolamine. The L-1 phosphatidyl-glycerol can also interact with cardiolipin synthase resulting in a glycerol and a cardiolipin.

Reactions among these elements:
1. PG(17:0cycw7/14:0) + PG(14:0/18:1(9Z)) => Glycerol + CL(14:0/18:1(9Z)/17:0cycw7/14:0); enzyme: cardiolipin synthase
2. LysoPA(14:0/0:0) + Oleoyl-CoA => Coenzyme A + PA(14:0/18:1(9Z)); enzyme: 1-Acyl-sn-glycerol-3-phosphate acyltransferase
3. PA(14:0/18:1(9Z)) + Hydrogen Ion + Cytidine triphosphate => Pyrophosphate + CDP-DG(14:0/18:1(9Z)); enzyme: Phosphatidate cytidylyltransferase

Proteins:
Glycerol-3-phosphate dehydrogenase; 1-acyl-sn-glycerol-3-phosphate acyltransferase; Phosphatidate cytidylyltransferase; Phosphatidylglycerophosphatase A; Cardiolipin synthase; Pyruvate dehydrogenase

Genes in the diagram:
PRABACTJOHN_02677, PRABACTJOHN_04414, PRABACTJOHN_03896, PRABACTJOHN_02713, PRABACTJOHN_01247, PRABACTJOHN_02091, PRABACTJOHN_01042, PRABACTJOHN_01584, pgpA, PRABACTJOHN_00098

Metabolites:
acyl-[acp] ; a holo-[acyl-carrier protein]; Carbon dioxide; CDP-DG(14:0/18:1(9Z)); CDP-DG(17:0cycw7/14:0); CL(14:0/18:1(9Z)/17:0cycw7/14:0); Coenzyme A; Cytidine monophosphate; Cytidine triphosphate; Dihydroxyacetone phosphate; Ethanolamine; Glycerol; Glycerol 3-phosphate; Hydrogen Ion; L-Serine; LysoPA(14:0/0:0); NADP; NADPH; Oleoyl-CoA; PA(14:0/18:1(9Z)); PE(14:0/18:1(9Z)); PG(14:0/18:1(9Z)); PG(17:0cycw7/14:0); PGP(17:0cycw7/14:0); Phosphate; Protein; PS(14:0/18:1(9Z)); Pyrophosphate; Tetradecanoyl-CoA ; Water